Cardiolipin Biosynthesis CL(i-15:0/i-20:0/25:0/25:0) (PW615636)

Organism: Bos taurus
Category: Metabolic
Propagated by homology from PW502514

Description:
Cardiolipin (CL) is an important component of the inner mitochondrial membrane where it constitutes about 20% of the total lipid composition. It is essential for the optimal function of numerous enzymes that are involved in mitochondrial energy metabolism (Wikipedia). Cardiolipin biosynthesis occurs mainly in the mitochondria, but there also exists an alternative synthesis route for CDP-diacylglycerol that takes place in the endoplasmic reticulum. This second route may supplement this pathway. All membrane-localized enzymes are coloured dark green in the image. First, dihydroxyacetone phosphate (or glycerone phosphate) from glycolysis is used by the cytosolic enzyme glycerol-3-phosphate dehydrogenase [NAD(+)] to synthesize sn-glycerol 3-phosphate. Second, the mitochondrial outer membrane enzyme glycerol-3-phosphate acyltransferase esterifies an acyl-group to the sn-1 position of sn-glycerol 3-phosphate to form 1-acyl-sn-glycerol 3-phosphate (lysophosphatidic acid or LPA). Third, the enzyme 1-acyl-sn-glycerol-3-phosphate acyltransferase converts LPA into phosphatidic acid (PA or 1,2-diacyl-sn-glycerol 3-phosphate) by esterifying an acyl-group to the sn-2 position of the glycerol backbone. PA is then transferred to the inner mitochondrial membrane to continue cardiolipin synthesis. Fourth, magnesium-dependent phosphatidate cytidylyltransferase catalyzes the conversion of PA into CDP-diacylglycerol. Fifth, CDP-diacylglycerol--glycerol-3-phosphate 3-phosphatidyltransferase synthesizes phosphatidylglycerophosphate (PGP). Sixth, phosphatidylglycerophosphatase and protein-tyrosine phosphatase dephosphorylates PGP to form phosphatidylglycerol (PG). Last, cardiolipin synthase catalyzes the synthesis of cardiolipin by transferring a phosphatidyl group from a second CDP-diacylglycerol to PG. It requires a divalent metal cation cofactor.

Reactions among these elements:
1. Dihydroxyacetone phosphate + NADH => Glycerol 3-phosphate + NAD; enzyme: Glycerol-3-phosphate dehydrogenase [NAD(+)], cytoplasmic (GPD1)
2. Isopentadecanoyl-CoA + Glycerol 3-phosphate => Coenzyme A + LysoPA(i-15:0/0:0); enzyme: Glycerol-3-phosphate acyltransferase

Proteins:
Glycerol-3-phosphate dehydrogenase [NAD(+)], cytoplasmic (GPD1, Q5EA88); Glycerol-3-phosphate dehydrogenase [NAD(+)], cytoplasmic (GPD1, Q2HJE6); Phosphatidate cytidylyltransferase 2 (CDS2, A0JNC1); CDP-diacylglycerol--glycerol-3-phosphate 3-phosphatidyltransferase, mitochondrial (PGS1, Q2KJ28); Glycerol-3-phosphate acyltransferase; 1-Acyl-sn-glycerol-3-phosphate acyltransferase epsilon; Phosphatidylglycerophosphatase and protein-tyrosine phosphatase 1; Cardiolipin synthase

Genes in the diagram:
GPAM, AGPAT4, PTPMT1, CRLS1

Metabolites:
CDP-DG(25:0/25:0); CDP-DG(i-15:0/i-20:0); Coenzyme A; Cytidine monophosphate; Cytidine triphosphate; Dihydroxyacetone phosphate; Glycerol 3-phosphate; Hydrogen Ion; Isoeicosanoyl-CoA; Isopentadecanoyl-CoA; LysoPA(i-15:0/0:0); NAD; NADH; PG(16:0/16:0); Phosphate; Pyrophosphate; Water